# De Novo Triacylglycerol Biosynthesis TG(16:0/20:4(5Z,8Z,11Z,14Z)/20:3(5Z,8Z,11Z)) (SMP0018006, PW018881)

Organism: Homo sapiens
Category: Metabolite Pathway / Metabolic

## Description
A triglyceride (TG, triacylglycerol, TAG, or triacylglyceride) is an ester derived from glycerol and three fatty acids. Triglycerides are the main constituents of body fat in humans and other animals, as well as vegetable fat. They are also present in the blood to enable the bidirectional transference of adipose fat and blood glucose from the liver, and are a major component of human skin oils. (Wikipedia) De novo biosynthesis of triglycerides is also known as the phosphatidic acid pathway, and it is mainly associated with the liver and adipose tissue. All membrane-localized enzymes are coloured dark green in the image. First, dihydroxyacetone phosphate (or glycerone phosphate) from glycolysis is used by the cytosolic enzyme glycerol-3-phosphate dehydrogenase [NAD(+)] to synthesize sn-glycerol 3-phosphate. Second, the mitochondrial outer membrane enzyme glycerol-3-phosphate acyltransferase esterifies an acyl-group to the sn-1 position of sn-glycerol 3-phosphate to form 1-acyl-sn-glycerol 3-phosphate (lysophosphatidic acid or LPA). The next three steps are localized to the endoplasmic reticulum membrane. The enzyme 1-acyl-sn-glycerol-3-phosphate acyltransferase converts LPA into phosphatidic acid (1,2-diacyl-sn-glycerol 3-phosphate) by esterifying an acyl-group to the sn-2 position of the glycerol backbone. Next, magnesium-dependent phosphatidate phosphatase catalyzes the conversion of phosphatidic acid into diacylglycerol. Last, the enzyme diacylglycerol O-acyltransferase synthesizes triacylglycerol from diacylglycerol and a fatty acyl-CoA.

## Reactions
1. NADH + Dihydroxyacetone phosphate + Hydrogen Ion => NAD + Glycerol 3-phosphate; enzyme: Glycerol-3-phosphate dehydrogenase [NAD(+)], cytoplasmic (GPD1)
2. Palmityl-CoA + Glycerol 3-phosphate => Coenzyme A + LPA(16:0/0:0); enzyme: Glycerol-3-phosphate acyltransferase 1, mitochondrial (GPAM)
3. Arachidonyl-CoA + LPA(16:0/0:0) => Coenzyme A + PA(16:0/20:4(5Z,8Z,11Z,14Z)); enzyme: 1-acyl-sn-glycerol-3-phosphate acyltransferase alpha (AGPAT1)
4. Water + PA(16:0/20:4(5Z,8Z,11Z,14Z)) => DG(16:0/20:4(5Z,8Z,11Z,14Z)/0:0) + Phosphate; enzyme: Phosphatidate phosphatase LPIN1 (LPIN1)
5. DG(16:0/20:4(5Z,8Z,11Z,14Z)/0:0) + Meadoyl-CoA => Coenzyme A + TG(16:0/20:4(5Z,8Z,11Z,14Z)/20:3(5Z,8Z,11Z)); enzyme: Diacylglycerol O-acyltransferase 1 (DGAT1)

## Linked pathways
Glycolysis via Dihydroxyacetone phosphate

## Proteins
Glycerol-3-phosphate acyltransferase 1, mitochondrial (GPAM, Q9HCL2); Glycerol-3-phosphate dehydrogenase [NAD(+)], cytoplasmic (GPD1, P21695); 1-acyl-sn-glycerol-3-phosphate acyltransferase alpha (AGPAT1, Q99943); Diacylglycerol O-acyltransferase 1 (DGAT1, O75907); Phosphatidate phosphatase LPIN1 (LPIN1, Q14693)

## Metabolites
Arachidonyl-CoA; Coenzyme A; DG(16:0/20:4(5Z,8Z,11Z,14Z)/0:0); Dihydroxyacetone phosphate; Glycerol 3-phosphate; Hydrogen Ion; LPA(16:0/0:0); Meadoyl-CoA; NAD; NADH; PA(16:0/20:4(5Z,8Z,11Z,14Z)); Palmityl-CoA; Phosphate; TG(16:0/20:4(5Z,8Z,11Z,14Z)/20:3(5Z,8Z,11Z)); Water

## References
PMID 18238778, PMID 21873652, PMID 16214399, PMID 8944226, PMID 24549054, PMID 7772607, PMID 14702039, PMID 17974005